lane122s000544_bin.1.s (franciscozorrilla/soil_auxo): Folate Metabolism
Organism: an organism or community that the file does not name
12 reactions and 12 genes.
The model file names no subsystems; reactions are grouped by the subsystem or pathway that their identifiers have in BiGG, VMH, KEGG or MetaCyc, so a group may be only a fragment of its pathway.

1. Alkaline phosphatase  Dihydroneopterin (AKP1), EC 3.1.3.1
   2-Amino-4-hydroxy-6-(erythro-1,2,3-trihydroxypropyl)dihydropteridine triphosphate + 3 H2O => Dihydroneopterin + 2 H+ + 3 Phosphate  (cytosol)
   Genes: NODE_10_length_112489_cov_91_456597_35 or NODE_2_length_1020987_cov_112_926153_986
   KEGG R04620; MetaNetX MNXR139295

2. Folate reductase (FOLR2), EC 1.5.1.3
   Folate + NADPH + H+ => 7,8-Dihydrofolate + NADP+  (cytosol)
   Genes: NODE_1_length_2128098_cov_95_834538_1221
   Rhea 31103, 31104; KEGG R02236; MetaNetX MNXR97400

3. Aminomethyltransferase (FOMETRi), EC 2.1.2.10
   5-Formyltetrahydrofolate + H+ => H2O + 5,10-Methenyltetrahydrofolate  (cytosol)
   Genes: NODE_2_length_1020987_cov_112_926153_911
   Rhea 34767, 34768; KEGG R02300; MetaNetX MNXR99614

4. Methenyltetrahydrofolate cyclohydrolase (MTHFC), EC 1.5.1.15, 3.5.4.9
   H2O + 5,10-Methenyltetrahydrofolate <=> 10-Formyltetrahydrofolate + H+  (cytosol)
   Genes: NODE_2_length_1020987_cov_112_926153_829
   Rhea 23700, 23701; KEGG R01655; MetaNetX MNXR101748

5. Methylenetetrahydrofolate dehydrogenase (NADP) (MTHFD), EC 1.5.1.5
   5,10-Methylenetetrahydrofolate + NADP+ <=> 5,10-Methenyltetrahydrofolate + NADPH  (cytosol)
   Genes: NODE_2_length_1020987_cov_112_926153_829
   Rhea 22812, 22813; KEGG R01220; MetaNetX MNXR101749

6. 5 formethyltetrahydrofolate cyclo ligase (FTHFCL), EC 6.3.3.2
   5-Formyltetrahydrofolate + ATP => ADP + 5,10-Methenyltetrahydrofolate + Phosphate  (cytosol)
   Genes: NODE_2_length_1020987_cov_112_926153_911
   Rhea 10488, 10489; KEGG R02301; MetaNetX MNXR99668

7. Formate-tetrahydrofolate ligase (FTHFLi), EC 6.3.4.3
   ATP + Formate + 5,6,7,8-Tetrahydrofolate => 10-Formyltetrahydrofolate + ADP + Phosphate  (cytosol)
   Genes: NODE_1_length_2128098_cov_95_834538_1116
   Rhea 20221, 20222; KEGG R00943; MetaNetX MNXR99672

8. Glycolaldehyde dehydrogenase (GCALDD), EC 1.2.1.21
   Glycolaldehyde + H2O + NAD+ => Glycolate + 2 H+ + NADH  (cytosol)
   Genes: NODE_2_length_1020987_cov_112_926153_112
   Rhea 20001, 20002; KEGG R01333; MetaNetX MNXR100060

9. Glycine Cleavage System (GLYCL), EC 1.4.4.2, 1.8.1.4, 2.1.2.10
   Glycine + NAD+ + 5,6,7,8-Tetrahydrofolate => CO2 + 5,10-Methylenetetrahydrofolate + NADH + Ammonium  (cytosol)
   Genes: NODE_2_length_1020987_cov_112_926153_873 and NODE_2_length_1020987_cov_112_926153_875
   Rhea 27758, 27759; KEGG R01221; MetaNetX MNXR100330

10. 5 10 methylenetetrahydrofolatereductase  NADPH (MTHFR3), EC 1.5.1.20
   2 H+ + 5,10-Methylenetetrahydrofolate + NADPH => 5-Methyltetrahydrofolate + NADP+  (cytosol)
   Genes: NODE_2_length_1020987_cov_112_926153_902
   Rhea 19817, 19818; KEGG R01224; MetaNetX MNXR101752

11. 2-amino-4-hydroxy-6-hydroxymethyldihydropteridine diphosphokinase (HPPK)
   2 Amino 4 hydroxy 6 hydroxymethyl 7 8 dihydropteridine + ATP => 2 Amino 4 hydroxy 6 hydroxymethyl 7 8 dihydropteridine diphosphate + AMP + H+  (cytosol)
   Genes: NODE_13_length_48445_cov_145_605380_47
   MetaNetX MNXR138523

12. Dihydropteroate synthase (FOLD3), EC 2.5.1.15
   2 Amino 4 hydroxy 6 hydroxymethyl 7 8 dihydropteridine diphosphate + 4-Aminobenzoate => Dihydropteroate + Diphosphate  (cytosol)
   Genes: NODE_13_length_48445_cov_145_605380_45
   MetaNetX MNXR143108

Genes: NODE_10_length_112489_cov_91_456597_35, NODE_2_length_1020987_cov_112_926153_986, NODE_13_length_48445_cov_145_605380_45, NODE_1_length_2128098_cov_95_834538_1221, NODE_2_length_1020987_cov_112_926153_911, NODE_1_length_2128098_cov_95_834538_1116, NODE_2_length_1020987_cov_112_926153_112, NODE_2_length_1020987_cov_112_926153_873, NODE_2_length_1020987_cov_112_926153_875, NODE_13_length_48445_cov_145_605380_47, NODE_2_length_1020987_cov_112_926153_829, NODE_2_length_1020987_cov_112_926153_902